De Novo Triacylglycerol Biosynthesis TG(a-21:0/i-16:0/17:0) (SMP0038509, PW039413)

Organism: Homo sapiens
Category: Metabolic

Summary
A triglyceride (TG, triacylglycerol, TAG, or triacylglyceride) is an ester derived from glycerol and three fatty acids. Triglycerides are the main constituents of body fat in humans and other animals, as well as vegetable fat. They are also present in the blood to enable the bidirectional transference of adipose fat and blood glucose from the liver, and are a major component of human skin oils. (Wikipedia) De novo biosynthesis of triglycerides is also known as the phosphatidic acid pathway, and it is mainly associated with the liver and adipose tissue. All membrane-localized enzymes are coloured dark green in the image. First, dihydroxyacetone phosphate (or glycerone phosphate) from glycolysis is used by the cytosolic enzyme glycerol-3-phosphate dehydrogenase [NAD(+)] to synthesize sn-glycerol 3-phosphate. Second, the mitochondrial outer membrane enzyme glycerol-3-phosphate acyltransferase esterifies an acyl-group to the sn-1 position of sn-glycerol 3-phosphate to form 1-acyl-sn-glycerol 3-phosphate (lysophosphatidic acid or LPA). The next three steps are localized to the endoplasmic reticulum membrane. The enzyme 1-acyl-sn-glycerol-3-phosphate acyltransferase converts LPA into phosphatidic acid (1,2-diacyl-sn-glycerol 3-phosphate) by esterifying an acyl-group to the sn-2 position of the glycerol backbone. Next, magnesium-dependent phosphatidate phosphatase catalyzes the conversion of phosphatidic acid into diacylglycerol. Last, the enzyme diacylglycerol O-acyltransferase synthesizes triacylglycerol from diacylglycerol and a fatty acyl-CoA.

Steps
1. NADH + Dihydroxyacetone phosphate + Hydrogen Ion => NAD + Glycerol 3-phosphate; catalysed by Glycerol-3-phosphate dehydrogenase [NAD(+)], cytoplasmic (GPD1)
2. Anteisoheneicosanoyl-CoA + Glycerol 3-phosphate => Coenzyme A + LPA(a-21:0/0:0); catalysed by Glycerol-3-phosphate acyltransferase 1, mitochondrial (GPAM)
3. Isohexadecanoyl-CoA + LPA(a-21:0/0:0) => Coenzyme A + PA(a-21:0/i-16:0); catalysed by 1-acyl-sn-glycerol-3-phosphate acyltransferase alpha (AGPAT1)
4. Water + PA(a-21:0/i-16:0) => DG(a-21:0/i-16:0/0:0) + Phosphate; catalysed by Phosphatidate phosphatase LPIN1 (LPIN1)
5. Heptadecanoyl-CoA + DG(a-21:0/i-16:0/0:0) => Coenzyme A + TG(a-21:0/i-16:0/17:0); catalysed by Diacylglycerol O-acyltransferase 1 (DGAT1)

Linked pathways
Glycolysis via Dihydroxyacetone phosphate

Proteins
Glycerol-3-phosphate acyltransferase 1, mitochondrial (GPAM, Q9HCL2); Glycerol-3-phosphate dehydrogenase [NAD(+)], cytoplasmic (GPD1, P21695); 1-acyl-sn-glycerol-3-phosphate acyltransferase alpha (AGPAT1, Q99943); Diacylglycerol O-acyltransferase 1 (DGAT1, O75907); Phosphatidate phosphatase LPIN1 (LPIN1, Q14693)

Metabolites
Anteisoheneicosanoyl-CoA; Coenzyme A; DG(a-21:0/i-16:0/0:0); Dihydroxyacetone phosphate; Glycerol 3-phosphate; Heptadecanoyl-CoA; Hydrogen Ion; Isohexadecanoyl-CoA; LPA(a-21:0/0:0); NAD; NADH; PA(a-21:0/i-16:0); Phosphate; TG(a-21:0/i-16:0/17:0); Water

References
PMID 18238778, PMID 21873652, PMID 16214399, PMID 8944226, PMID 24549054, PMID 7772607, PMID 14702039, PMID 17974005